Organism: Neisseria meningitidis FAM18
Category: Metabolite Pathway / Metabolic
Propagated by homology from SMP0000997

Description
The biosynthesis of ubiquinol starts the interaction of 4-hydroxybenzoic acid interacting with an octaprenyl diphosphate. The former compound comes from the chorismate interacting with a chorismate lyase resulting in the release of a pyruvic acid and a 4-hydroxybenzoic acid. On the other hand, the latter compound, octaprenyl diphosphate is the result of a farnesyl pyrophosphate interacting with an isopentenyl pyrophosphate through an octaprenyl diphosphate synthase resulting in the release of a pyrophosphate and an octaprenyl diphosphate. The 4-hydroxybenzoic acid interacts with octaprenyl diphosphate through a 4-hydroxybenzoate octaprenyltransferase resulting in the release of a pyrophosphate and a 3-octaprenyl-4-hydroxybenzoate. The latter compound then interacts with a hydrogen ion through a 3-octaprenyl-4-hydroxybenzoate carboxy-lyase resulting in the release of a carbon dioxide and a 2-octaprenylphenol. The latter compound interacts with an oxygen molecule and a hydrogen ion through a NADPH driven 2-octaprenylphenol hydroxylase resulting in a NADP, a water molecule and a 2-octaprenyl-6-hydroxyphenol. The 2-octaprenyl-6-hydroxyphenol interacts with an S-adenosylmethionine through a bifunctional 3-demethylubiquinone-8 3-O-methyltransferase and 2-octaprenyl-6-hydroxyphenol methylase resulting in the release of a hydrogen ion, an s-adenosylhomocysteine and a 2-methoxy-6-(all-trans-octaprenyl)phenol. The latter compound then interacts with an oxygen molecule and a hydrogen ion through a NADPH driven 2-octaprenyl-6-methoxyphenol hydroxylase resulting in a NADP, a water molecule and a 2-methoxy-6-all trans-octaprenyl-2-methoxy-1,4-benzoquinol. The latter compound interacts with a S-adenosylmethionine through a bifunctional 2-octaprenyl-6-methoxy-1,4-benzoquinone methylase and S-adenosylmethionine:2-DMK methyltransferase resulting in a s-adenosylhomocysteine, a hydrogen ion and a 6-methoxy-3-methyl-2-all-trans-octaprenyl-1,4-benzoquinol. The 6-methoxy-3-methyl-2-all-trans-octaprenyl-1,4-benzoquinol. interacts with a reduced acceptor, an oxygen molecule through a 2-octaprenyl-3-methyl-6-methoxy-1,4-benzoquinone hydroxylase resulting in the release of a water molecule, an oxidized electron acceptor and a 3-demethylubiquinol-8. The latter compound then interacts with a S-adenosylmethionine through a bifunctional 3-demethylubiquinone-8 3-O-methyltransferase and 2-octaprenyl-6-hydroxyphenol methylase resulting in a hydrogen ion, a S-adenosylhomocysteine and a ubiquinol 8.

Pathway: Secondary Metabolites: Ubiquinol Biosynthesis (SMP0453716)